One subsystem of Gut microbiome atlas model msp_0392, a genome-scale metabolic model of Firmicutes bacterium CAG:238 (metagenomic species pangenome msp_0392): 3 reactions.
The model file names no subsystems; reactions are grouped by the subsystem or pathway that their identifiers have in BiGG, VMH, KEGG or MetaCyc, so a group may be only a fragment of its pathway.

1. rxn07679, EC 4.2.1.17, 4.2.1.74
   H2O + trans-2-Enoyl-OPC8-CoA → 3-Hydroxy-OPC8-CoA  (cytosol)

2. rxn07683, EC 4.2.1.17, 4.2.1.74
   H2O + trans-2-Enoyl-OPC6-CoA → 3-Hydroxy-OPC6-CoA  (cytosol)

3. rxn07687, EC 4.2.1.17, 4.2.1.74
   H2O + trans-2-Enoyl-OPC4-CoA → 3-Hydroxy-OPC4-CoA  (cytosol)

Subsystem: alpha-Linolenic acid metabolism